SRR9206002.asm1 (Gibbons-Lab/2021_microbiome_course_data): Nitrogen metabolism
Organism: an organism or community that the file does not name
13 reactions and 11 genes.
The model file names no subsystems; reactions are grouped by the subsystem or pathway that their identifiers have in BiGG, VMH, KEGG or MetaCyc, so a group may be only a fragment of its pathway.

1. Agmatine deaminase (AGMDA), EC 3.5.3.12
   Agmatine + H2O → N-Carbamoylputrescine + Ammonium  (cytosol)
   Genes: k141_8_135

2. N-carbamoylputrescine amidohydrolase (CBPAH)
   N-Carbamoylputrescine + 2 H2O + H+ → Bicarbonate + Ammonium + Putrescine  (cytosol)
   Genes: k141_15_344

3. Urea carboxylase (UREASE), EC 6.3.4.6
   ATP + Bicarbonate + Urea ⇌ ADP + Allophanate + H+ + Phosphate  (cytosol)
   Genes: k141_15_6

4. Allophanate hydrolase (ALPHNH), EC 3.5.1.54
   Allophanate + H2O + 3 H+ → 2 CO2 + 2 Ammonium  (cytosol)
   Genes: k141_15_6

5. Allantoinase (ALLTN), EC 3.5.2.5
   Allantoin + H2O → Allantoate + H+  (cytosol)
   Genes: k141_43_226 or k141_8_129

6. Glycine cleavage system, cytosol (GLYCL_2), EC 1.4.4.2, 1.8.1.4, 2.1.2.10
   CO2 + 5,10-Methylenetetrahydrofolate + NADH + Ammonium → Glycine + NAD+ + 5,6,7,8-Tetrahydrofolate  (cytosol)
   Genes: k141_25_149

7. Carboxylic acid dissociation (H2CO3D)
   CO2 + H2O ⇌ Carbonic acid  (cytosol)
   Genes: k141_7_150

8. Nitrate reductase (NADH) (NITR), EC 1.7.1.1, 1.7.1.2
   H+ + NADH + Nitrate → H2O + NAD+ + Nitrite  (cytosol)
   Genes: k141_16_37

9. Nitrite Reductase (Ubiquinole-8, periplasm) (NTRIR3pp)
   2 H+ [periplasm] + Nitrite [periplasm] + 3 Ubiquinol-8 [cytosol] → 2 H2O [periplasm] + Ammonium [periplasm] + 3 Ubiquinone-8 [cytosol]
   Genes: k141_17_74

10. Nitrite Reductase (Menaquinole-8, periplasm) (NTRIR4pp)
   2 H+ [periplasm] + 3 Menaquinol 8 [cytosol] + Nitrite [periplasm] → 2 H2O [periplasm] + 3 Menaquinone 8 [cytosol] + Ammonium [periplasm]
   Genes: k141_17_74

11. Ureidoglycolate hydrolase (UGLYCH), EC 3.5.1.116, 3.5.3.19
   H2O + 2 H+ + (-)-Ureidoglycolate → CO2 + Glyoxylate + 2 Ammonium  (cytosol)

12. Glutamate dehydrogenase (NAD) (GDH1), EC 1.4.1.2, 1.4.1.3, 1.4.1.4
   L-Glutamate + H2O + NAD+ ⇌ 2-Oxoglutarate + 2 H+ + NADH + Ammonia  (cytosol)
   Genes: k141_15_263

13. L-glutamate ferredoxin oxidoreductase (GLMS_syn), EC 1.4.7.1
   2-Oxoglutarate + 2 Reduced ferredoxin + L-Glutamine + 2 H+ → 2 Oxidized ferredoxin + 2 L-Glutamate  (cytosol)
   Genes: k141_1_32

Genes: k141_8_135, k141_43_226, k141_8_129, k141_15_6, k141_15_344, k141_15_263, k141_1_32, k141_25_149, k141_7_150, k141_16_37, k141_17_74